One subsystem of 371601.815 (emmamglass/ProbioticsAndWomensHealth), a genome-scale metabolic model of Bacteroides xylanisolvens: 43 reactions and 22 genes.
The model file names no subsystems; reactions are grouped by the subsystem or pathway that their identifiers have in BiGG, VMH, KEGG or MetaCyc, so a group may be only a fragment of its pathway.
Identifiers like awo:Awo_c13310 are KEGG genes, often of other species, which seem to stand in for this genome's matching genes.

- R-3-hydroxypalmitoyl-acyl-carrierprotein- + NADP + 2 H+ <=> 3-oxohexadecanoyl-acp + NADPH in the cytosol. (3R)-3-Hydroxypalmitoyl-[acyl-carrier-protein]:NADP+ oxidoreductase (EC 1.1.1.100, 2.3.1.85, 2.3.1.86), encoded by awo:Awo_c13310 or mut:GVT53_18475 or pswu:SY83_05040 or bxy:BXY_48340 or acac:EYQ97_10910 or vai:BU251_05405.
- Myristoyl-ACP + Malonyl-acyl-carrierprotein- <=> CO2 + 3-oxohexadecanoyl-acp + ACP in the cytosol. 3-oxoacyl-[acyl-carrier-protein] synthase (EC 2.3.1.179, 2.3.1.180, 2.3.1.41), encoded by bxy:BXY_26570.
- H2O + Octanoyl-ACP <=> octanoate + H+ + ACP in the cytosol. Fatty-Acyl-Acp Hydrolase (N-C8:0) (EC 3.1.2.-, 3.1.2.14), encoded by bxy:BXY_12270.
- H2O + Decanoyl-ACP <=> Decanoate + H+ + ACP in the cytosol. Fatty-Acyl-Acp Hydrolase (N-C10:0) (EC 3.1.2.-, 3.1.2.14), encoded by bxy:BXY_12270.
- H2O + Dodecanoyl-ACP <=> ddca + H+ + ACP in the cytosol. 3.1.2.21-RXN (EC 3.1.2.14), encoded by bxy:BXY_12270.
- Malonyl-acyl-carrierprotein- + Butyryl-ACP <=> CO2 + 3-Oxohexanoyl-[acp] + ACP in the cytosol. 3-oxo-hexanoyl-[acyl-carrier protein] synthase (EC 2.3.1.179, 2.3.1.180, 2.3.1.41), encoded by bxy:BXY_26570.
- D-3-Hydroxyhexanoyl-[acp] + NADP <=> 3-Oxohexanoyl-[acp] + NADPH in the cytosol. 3-Hydroxyhexanoyl-[Acyl-Carrier Protein] Reductase (EC 1.1.1.100, 2.3.1.85, 2.3.1.86), encoded by awo:Awo_c13310 or mut:GVT53_18475 or pswu:SY83_05040 or bxy:BXY_48340 or acac:EYQ97_10910 or vai:BU251_05405.
- Octanoyl-ACP + Malonyl-acyl-carrierprotein- <=> CO2 + 3-oxodecanoyl-acp + ACP in the cytosol. 3-oxo-decanoyl-[acyl-carrier protein] synthase (EC 2.3.1.179, 2.3.1.180, 2.3.1.41), encoded by bxy:BXY_26570.
- (R)-3-Hydroxydecanoyl-[acyl-carrier protein] + NADP <=> 3-oxodecanoyl-acp + NADPH + H+ in the cytosol. (3R)-3-Hydroxydecanoyl-[acyl-carrier-protein]:NADP+ oxidoreductase (EC 1.1.1.100, 2.3.1.85, 2.3.1.86), encoded by awo:Awo_c13310 or mut:GVT53_18475 or pswu:SY83_05040 or bxy:BXY_48340 or acac:EYQ97_10910 or vai:BU251_05405.
- Dodecanoyl-ACP + Malonyl-acyl-carrierprotein- <=> CO2 + 3-oxotetradecanoyl-acp + ACP in the cytosol. Beta-Ketoacyl-Acp Synthetase (EC 2.3.1.179, 2.3.1.180, 2.3.1.41), encoded by bxy:BXY_26570.
- HMA + NADP <=> 3-oxotetradecanoyl-acp + NADPH in the cytosol. 3-Oxo-Meristoyl-[Acyl-Carrier Protein] Reductase (EC 1.1.1.100, 2.3.1.85, 2.3.1.86), encoded by awo:Awo_c13310 or mut:GVT53_18475 or pswu:SY83_05040 or bxy:BXY_48340 or acac:EYQ97_10910 or vai:BU251_05405.
- H+ + Hexanoyl-ACP + Malonyl-acyl-carrierprotein- <=> CO2 + 3-oxooctanoyl-acp + ACP in the cytosol. 3-oxo-octanoyl-[acyl-carrier protein] synthase (EC 2.3.1.179, 2.3.1.180, 2.3.1.41), encoded by bxy:BXY_26570.
- (R)-3-Hydroxyoctanoyl-[acyl-carrier protein] + NADP <=> 3-oxooctanoyl-acp + NADPH + H+ in the cytosol. (3R)-3-Hydroxyoctanoyl-[acyl-carrier-protein]:NADP+ oxidoreductase (EC 1.1.1.100, 2.3.1.85, 2.3.1.86), encoded by awo:Awo_c13310 or mut:GVT53_18475 or pswu:SY83_05040 or bxy:BXY_48340 or acac:EYQ97_10910 or vai:BU251_05405.
- Acetyl-ACP + Malonyl-acyl-carrierprotein- <=> CO2 + Acetoacetyl-ACP + ACP in the cytosol. Acetoacetyl-[Acyl-Carrier Protein] Synthase (EC 2.3.1.179, 2.3.1.180, 2.3.1.41), encoded by bxy:BXY_26570.
- (R)-3-Hydroxybutanoyl-[acyl-carrier protein] + NADP <=> Acetoacetyl-ACP + NADPH in the cytosol. (3R)-3-Hydroxybutanoyl-[acyl-carrier protein]:NADP+ oxidoreductase (EC 1.1.1.100, 2.3.1.85, 2.3.1.86), encoded by awo:Awo_c13310 or mut:GVT53_18475 or pswu:SY83_05040 or bxy:BXY_48340 or acac:EYQ97_10910 or vai:BU251_05405.
- Decanoyl-ACP + Malonyl-acyl-carrierprotein- <=> CO2 + 3-oxododecanoyl-acp + ACP in the cytosol. 3-oxo-dodecanoyl-[acyl-carrier protein] synthase (EC 2.3.1.179, 2.3.1.180, 2.3.1.41), encoded by bxy:BXY_26570.
- D-3-Hydroxydodecanoyl-[acp] + NADP <=> 3-oxododecanoyl-acp + NADPH in the cytosol. 3-Oxo-Dodecanoyl-[Acyl-Carrier Protein] Reductase (EC 1.1.1.100, 2.3.1.85, 2.3.1.86), encoded by awo:Awo_c13310 or mut:GVT53_18475 or pswu:SY83_05040 or bxy:BXY_48340 or acac:EYQ97_10910 or vai:BU251_05405.
- H+ + hexadecanoyl-acp + Malonyl-acyl-carrierprotein- <=> 3-Oxostearoyl-[acp] + CO2 + ACP in the cytosol. 3-Oxoacyl-[Acyl-Carrier-Protein] Synthase Homolog (EC 2.3.1.-, 2.3.1.179, 2.3.1.41), encoded by bxy:BXY_26570.
- H+ + Malonyl-CoA + ACP <=> CoA + Malonyl-acyl-carrierprotein- in the cytosol. FabD (EC 2.3.1.39, 2.3.1.85, 2.3.1.86), encoded by bxy:BXY_06100.
- Acetyl-CoA + ACP <=> CoA + Acetyl-ACP in the cytosol. acetyl-CoA:[acyl-carrier-protein] S-acetyltransferase (EC 2.3.1.179, 2.3.1.180, 2.3.1.38), no gene assigned.
- Palmitate + ATP + CoA => Palmitoyl-CoA + PPi + AMP + H+ in the cytosol. Acyl-Coenzyme A Ligase (EC 6.2.1.3), encoded by bxy:BXY_11300 or bxy:BXY_02400 or bgm:CAL15_20670 or bxy:BXY_28370 or bxy:BXY_08970 or bli:BL01325 or cdy:F3K33_18190.
- ATP + Acetyl-CoA + H2CO3 => ADP + Phosphate + H+ + Malonyl-CoA in the cytosol. ACCOACr (EC 6.4.1.2), encoded by bxy:BXY_44560 or bxy:BXY_14040.
- Myristoyl-ACP + NAD <=> (2E)-Tetradecenoyl-[acp] + NADH + 2 H+ in the cytosol. C-acyltransferase(decarboxylating, oxoacyl- and enoyl-reducing) (EC 1.3.1.9, 2.3.1.86), encoded by spzr:G5C33_03305 or bxy:BXY_46040 or bxy:BXY_32950.
- NADP + Myristoyl-ACP <=> NADPH + 2 H+ + (2E)-Tetradecenoyl-[acp] in the cytosol. C-acyltransferase(decarboxylating, oxoacyl- and enoyl-reducing and (EC 1.3.1.10, 2.3.1.85), encoded by spzr:G5C33_03305 or bxy:BXY_32950.
- HMA <=> H2O + (2E)-Tetradecenoyl-[acp] in the cytosol. Fatty-Acid Synthase (EC 2.3.1.85, 2.3.1.86, 4.2.1.59), encoded by bxy:BXY_33070.
- (R)-3-Hydroxyoctanoyl-[acyl-carrier protein] <=> H2O + (2E)-Octenoyl-[acp] in the cytosol. Fatty-Acid Synthase (EC 2.3.1.85, 2.3.1.86, 4.2.1.58), encoded by bxy:BXY_33070.
- (2E)-Octenoyl-[acp] + NADPH + H+ <=> Octanoyl-ACP + NADP in the cytosol. Enoyl-[Acyl-Carrier-Protein] Reductase (Nadph) (N-C8:0) (EC 1.3.1.10, 1.3.1.39, 2.3.1.85), encoded by spzr:G5C33_03305 or bxy:BXY_32950.
- NAD + Octanoyl-ACP <=> NADH + H+ + (2E)-Octenoyl-[acp] in the cytosol. Trans Oct-2-Enoyl-[Acp] Reductase (EC 1.3.1.9, 2.3.1.86), encoded by spzr:G5C33_03305 or bxy:BXY_46040 or bxy:BXY_32950.
- D-3-Hydroxyhexanoyl-[acp] <=> H2O + (2E)-Hexenoyl-[acp] in the cytosol. Fatty-Acid Synthase (EC 2.3.1.85, 2.3.1.86, 4.2.1.58), encoded by bxy:BXY_33070.
- (2E)-Hexenoyl-[acp] + NADPH + H+ <=> Hexanoyl-ACP + NADP in the cytosol. Enoyl-[Acyl-Carrier-Protein] Reductase (Nadph) (N-C6:0) (EC 1.3.1.10, 1.3.1.39, 2.3.1.85), encoded by spzr:G5C33_03305 or bxy:BXY_32950.
- NAD + Hexanoyl-ACP <=> NADH + H+ + (2E)-Hexenoyl-[acp] in the cytosol. Trans Hex-2-Enoyl-[Acp]-Reductase (EC 1.3.1.9, 2.3.1.86), encoded by spzr:G5C33_03305 or bxy:BXY_46040 or bxy:BXY_32950.
- (R)-3-Hydroxydecanoyl-[acyl-carrier protein] <=> H2O + H+ + (2E)-Decenoyl-[acp] in the cytosol. Fatty-Acid Synthase (EC 2.3.1.85, 2.3.1.86, 4.2.1.58), encoded by bxy:BXY_33070.
- Decanoyl-ACP + NAD <=> (2E)-Decenoyl-[acp] + NADH + 2 H+ in the cytosol. 2enoyl-acp reductase (c10:0) (EC 1.3.1.9, 2.3.1.86), encoded by spzr:G5C33_03305 or bxy:BXY_46040 or bxy:BXY_32950.
- NADPH + 2 H+ + (2E)-Decenoyl-[acp] <=> NADP + Decanoyl-ACP in the cytosol. Enoyl-[Acyl-Carrier-Protein] Reductase (Nadph) (N-C10:0) (EC 1.3.1.10, 2.3.1.85), encoded by spzr:G5C33_03305 or bxy:BXY_32950.
- (R)-3-Hydroxybutanoyl-[acyl-carrier protein] <=> H2O + But-2-enoyl-[acyl-carrier protein] in the cytosol. Crotonoyl-[Acyl-Carrier-Protein] Hydratase (EC 4.2.1.58), encoded by bxy:BXY_33070.
- Butyryl-ACP + NAD <=> But-2-enoyl-[acyl-carrier protein] + NADH + 2 H+ in the cytosol. 2enoyl-acp reductase (c4:0) (EC 1.3.1.9, 2.3.1.86), encoded by spzr:G5C33_03305 or bxy:BXY_46040 or bxy:BXY_32950.
- NADPH + 2 H+ + But-2-enoyl-[acyl-carrier protein] <=> NADP + Butyryl-ACP in the cytosol. Enoyl-[Acyl-Carrier-Protein] Reductase (Nadph) (N-C4:0) (EC 1.3.1.10), encoded by spzr:G5C33_03305 or bxy:BXY_32950.
- D-3-Hydroxydodecanoyl-[acp] <=> H2O + (2E)-Dodecenoyl-[acp] in the cytosol. Fatty-Acid Synthase (EC 2.3.1.85, 2.3.1.86, 4.2.1.58), encoded by bxy:BXY_33070.
- NAD + Dodecanoyl-ACP <=> (2E)-Dodecenoyl-[acp] + NADH + 2 H+ in the cytosol. Trans Dodec-2-Enoyl-[Acp] Reductase (EC 1.3.1.9, 2.3.1.86), encoded by spzr:G5C33_03305 or bxy:BXY_46040 or bxy:BXY_32950.
- NADPH + 2 H+ + (2E)-Dodecenoyl-[acp] <=> NADP + Dodecanoyl-ACP in the cytosol. Enoyl-[Acyl-Carrier-Protein] Reductase (Nadph) (N-C12:0) (EC 1.3.1.10, 1.3.1.39, 2.3.1.85), encoded by spzr:G5C33_03305 or bxy:BXY_32950.
- 2 H+ + R-3-hydroxypalmitoyl-acyl-carrierprotein- <=> H2O + (2E)-Hexadecenoyl-[acp] in the cytosol. Fatty-Acid Synthase (EC 2.3.1.85, 2.3.1.86, 4.2.1.61), encoded by bxy:BXY_33070.
- (2E)-Hexadecenoyl-[acp] + NADPH + H+ <=> hexadecanoyl-acp + NADP in the cytosol. Hexadecanoyl-[Acyl-Carrier Protein:Malonyl-Coa (EC 1.3.1.10, 2.3.1.85), encoded by spzr:G5C33_03305 or bxy:BXY_32950.
- NAD + hexadecanoyl-acp <=> NADH + H+ + (2E)-Hexadecenoyl-[acp] in the cytosol. 2enoyl-acp reductase (c16:0) (EC 1.3.1.9, 2.3.1.86), encoded by spzr:G5C33_03305 or bxy:BXY_46040 or bxy:BXY_32950.

Subsystem: Fatty acid biosynthesis